Nicotinate and nicotinamide metabolism in Ligilactobacillus salivarius
Subsystem of Lactobacillus salivarius strain KLA003 (Tjmoutinho/Lactobacillus), a genome-scale metabolic model of Ligilactobacillus salivarius. It holds 8 reactions and 7 genes.
The model file names no subsystems; reactions are grouped by the subsystem or pathway that their identifiers have in BiGG, VMH, KEGG or MetaCyc, so a group may be only a fragment of its pathway.

reaction | equation | compartment | EC | gene rule | PMID
rxn00938_c: Nicotinamide amidohydrolase | H2O + Nicotinamide => NH3 + Niacin | cytosol | 3.5.1.19, 3.5.1.4 | 1624__SBML_DOTSSBML_DOT__peg_._906 | -
rxn01265_c: Nicotinate D-ribonucleotide:diphosphate phosphoribosyltransferase | PPi + Nicotinate ribonucleotide <=> PRPP + Niacin | cytosol | 2.4.2.11 | 1624__SBML_DOTSSBML_DOT__peg_._1679 | -
rxn02402_c: Nicotinate-nucleotide:pyrophosphate phosphoribosyltransferase (carboxylating) | H+ + PRPP + Quinolinate => CO2 + PPi + Nicotinate ribonucleotide | cytosol | 2.4.2.19 | 1624__SBML_DOTSSBML_DOT__peg_._1523 | -
rxn02155_c: ATP:nicotinamide-nucleotide adenylyltransferase | ATP + Nicotinate ribonucleotide <=> PPi + Deamido-NAD | cytosol | 2.7.7.1, 2.7.7.18 | 1624__SBML_DOTSSBML_DOT__peg_._1502 or 1624__SBML_DOTSSBML_DOT__peg_._1502 | -
rxn00138_c: deamido-NAD+:ammonia ligase (AMP-forming) | ATP + NH3 + Deamido-NAD => NAD + PPi + AMP + 2 H+ | cytosol | 6.3.1.5, 6.3.5.1 | 1624__SBML_DOTSSBML_DOT__peg_._1678 | -
rxn01671_c: ATP:N-ribosylnicotinamide 5'-phosphotransferase | ATP + N-Ribosylnicotinamide <=> ADP + H+ + Nicotinamide ribonucleotide | cytosol | 2.7.1.22 | 1624__SBML_DOTSSBML_DOT__peg_._37 | -
rxn00105_c: ATP:nicotinamide-nucleotide adenylyltransferase | ATP + Nicotinamide ribonucleotide <=> NAD + PPi | cytosol | 2.7.7.1, 2.7.7.18 | 1624__SBML_DOTSSBML_DOT__peg_._1502 | -
rxn00077_c: ATP:NAD+ 2'-phosphotransferase | ATP + NAD <=> NADP + ADP + H+ | cytosol | 2.7.1.23 | 1624__SBML_DOTSSBML_DOT__peg_._1518 | -

Genes: 1624__SBML_DOTSSBML_DOT__peg_._1523, 1624__SBML_DOTSSBML_DOT__peg_._906, 1624__SBML_DOTSSBML_DOT__peg_._1502, 1624__SBML_DOTSSBML_DOT__peg_._1679, 1624__SBML_DOTSSBML_DOT__peg_._37, 1624__SBML_DOTSSBML_DOT__peg_._1518, 1624__SBML_DOTSSBML_DOT__peg_._1678